Valine, leucine, and isoleucine metabolism in Escherichia coli PA32
Subsystem of AGORA2 Escherichia coli PA32, a genome-scale metabolic model of Escherichia coli PA32, version 2.01. It holds 29 reactions and 28 genes.

- 2 isobutyryl-CoA(4-) + O2 => 2 2-Methylprop-2-enoyl-CoA + 2 H2O in the cytosol. acyl-CoA dehydrogenase (Isobutiryl-CoA) (EC 1.3.8.1), encoded by ECPA32_RS12290. MetaNetX MNXR428.
- (R)-2,3-Dihydroxy-3-methylbutanoate => 3-methyl-2-oxobutanoate + H2O in the cytosol. dihydroxy-acid dehydratase (2,3-dihydroxy-3-methylbutanoate) (EC 4.2.1.9), encoded by 1005503.3.4610.peg. MetaNetX MNXR68691.
- 3-Carboxy-3-hydroxy-4-methylpentanoate + CoA + H+ <=> 3-methyl-2-oxobutanoate + Acetyl-CoA + H2O in the cytosol. 3-methyl-2-oxobutanoate synthase (EC 2.3.3.13, 4.1.3.12), encoded by 1005503.3.235.peg. MetaNetX MNXR3135.
- 2-Oxoglutarate + L-valine <=> 3-methyl-2-oxobutanoate + L-glutamate in the cytosol. Valine Transaminase (EC 2.6.1.42, 2.6.1.6), encoded by 1005503.3.4609_18.peg. KEGG R01214; MetaNetX MNXR96230.
- Pyruvate + L-valine <=> 3-methyl-2-oxobutanoate + L-alanine in the cytosol. Valine-pyruvate aminotransferase, reversible (EC 2.6.1.66), encoded by 1005503.3.4380.peg. MetaNetX MNXR5342.
- 2-Oxoglutarate + L-isoleucine <=> 3-methyl-2-oxopentanoate + L-glutamate in the cytosol. Isoleucine Transaminase (EC 2.6.1.42), encoded by 1005503.3.4609_18.peg. Rhea 24804; KEGG R02199; MetaNetX MNXR96228.
- 3-methyl-2-oxopentanoate + CoA + NAD+ => 2-methylbutanoyl-CoA(4-) + CO2 + NADH in the cytosol. 2-oxoisovalerate dehydrogenase (acylating; 3-methyl-2-oxopentanoate) (EC 1.2.1.25), no gene assigned. MetaNetX MNXR79602.
- 2 2-methylbutanoyl-CoA(4-) + O2 => 2 2-methylcrotonoyl-CoA(4-) + 2 H2O in the cytosol. (S)-2-methylbutanoyl-CoA:oxygen 2,3-oxidoreductase (EC 1.3.8.1), encoded by ECPA32_RS12290. MetaNetX MNXR79601.
- 2-Oxoglutarate + L-leucine <=> 4-methyl-2-oxopentanoate + L-glutamate in the cytosol. Leucine Transaminase (EC 2.6.1.42, 2.6.1.6, 2.6.1.67), encoded by 1005503.3.4609_18.peg. Rhea 18324; KEGG R01090; MetaNetX MNXR96229.
- 4-methyl-2-oxopentanoate + CoA + NAD+ <=> CO2 + Isovaleryl-CoA + NADH in the cytosol. 2-oxoisovalerate dehydrogenase (acylating; 4-methyl-2-oxopentaoate) (EC 1.2.1.25), no gene assigned. MetaNetX MNXR3955.
- 3-hydroxy-2-methylpropanoate + NAD+ => 2-methyl-3-oxopropanoate + H+ + NADH in the cytosol. 3 hydroxyisobutyrate dehydrogenase (EC 1.1.1.31), encoded by ECPA32_RS10340 or ECPA32_RS02675. MetaNetX MNXR2960.
- D-erythro-3-Methylmalate + NAD+ => 2-Oxobutanoate + CO2 + NADH in the cytosol. (2R,3S)-3-methylmalate:NAD+ oxidoreductase, encoded by 1005503.3.234.peg.
- 2-Oxobutanoate + Hydroxy ethyl Thiamin diphosphate <=> (S)-2-Aceto-2-hydroxybutanoate + Thiamine diphosphate in the cytosol. (S)-2-Aceto-2-hydroxybutanoate pyruvate-lyase (carboxylating) (EC 2.2.1.6), encoded by 1005503.3.237_6.peg or 1005503.3.238_7.peg or 1005503.3.4522_7.peg or 1005503.3.4523_6.peg or 1005503.3.4607_6.peg or 1005503.3.4608_7.peg. MetaNetX MNXR79679.
- (S)-2-Aceto-2-hydroxybutanoate <=> (R)-3-Hydroxy-3-methyl-2-oxopentanoate in the cytosol. (S)-2-Aceto-2-hydroxybutanoate isomerase (EC 1.1.1.86, 5.4.99.3), encoded by ECPA32_RS03035. MetaNetX MNXR76597.
- (R)-2,3-Dihydroxy-3-methylpentanoate + NADP+ <=> (R)-3-Hydroxy-3-methyl-2-oxopentanoate + H+ + NADPH in the cytosol. (R)-2,3-Dihydroxy-3-methylpentanoate:NADP+ oxidoreductase (EC 1.1.1.86), encoded by ECPA32_RS03035. MetaNetX MNXR83171.
- (S)-2-Aceto-2-hydroxybutanoate + H+ + NADPH <=> (R)-2,3-Dihydroxy-3-methylpentanoate + NADP+ in the cytosol. ketol-acid reductoisomerase (2-Acetolactate) (EC 1.1.1.86), encoded by 1005503.3.4613.peg.
- (R)-2,3-Dihydroxy-3-methylpentanoate => 3-methyl-2-oxopentanoate + H2O in the cytosol. Dihydroxy-acid dehydratase (2,3-dihydroxy-3-methylpentanoate) (EC 4.2.1.9), encoded by 1005503.3.4610.peg. MetaNetX MNXR79704.
- H+ + Pyruvate + Thiamine diphosphate => CO2 + Hydroxy ethyl Thiamin diphosphate in the cytosol. pyruvatethiamin diphosphate acetaldehydetransferase (EC 2.2.1.6), encoded by ((ECPA32_RS03515 or ECPA32_RS03060 or ECPA32_RS23940) and (ECPA32_RS03510 or ECPA32_RS03065 or ECPA32_RS23945)) or ECPA32_RS23775. MetaNetX MNXR73600.
- (S)-2-Acetolactate + Thiamine diphosphate <=> Hydroxy ethyl Thiamin diphosphate + Pyruvate in the cytosol. 2-Acetolactate pyruvate-lyase (carboxylating) (EC 2.2.1.6), encoded by 1005503.3.237_6.peg or 1005503.3.238_7.peg or 1005503.3.4522_7.peg or 1005503.3.4523_6.peg or 1005503.3.4607_6.peg or 1005503.3.4608_7.peg. MetaNetX MNXR70454.
- S-Acetyldihydrolipoamide + Thiamine diphosphate => Hydroxy ethyl Thiamin diphosphate + lipoamide in the cytosol. Lipoamide synthase (EC 1.2.4.1), encoded by ECPA32_RS23775. MetaNetX MNXR79609.
- 3-Carboxy-2-hydroxy-4-methylpentanoate + NAD+ <=> 3-Carboxy-4-methyl-2-oxopentanoate + H+ + NADH in the cytosol. 3-isopropylmalate dehydrogenase (EC 1.1.1.85), encoded by 1005503.3.234.peg. MetaNetX MNXR3132.
- 3-Carboxy-4-methyl-2-oxopentanoate + H+ => 4-methyl-2-oxopentanoate + CO2 in the cytosol. 2-Oxo-4-methyl-3-carboxypentanoate decarboxylation (EC 1.1.1.85), no gene assigned. MetaNetX MNXR3962.
- 3-Carboxy-2-hydroxy-4-methylpentanoate <=> 2-Isopropylmaleate + H2O in the cytosol. 3-isopropylmalate dehydratase (EC 4.2.1.33), encoded by 1005503.3.232_16.peg or 1005503.3.233_15.peg. MetaNetX MNXR3134.
- 2-Isopropylmaleate + H2O <=> 3-Carboxy-3-hydroxy-4-methylpentanoate in the cytosol. 2-isopropylmalate hydratase (EC 4.2.1.33), encoded by 1005503.3.232_16.peg or 1005503.3.233_15.peg. MetaNetX MNXR3133.
- (R)-2,3-Dihydroxy-3-methylbutanoate + NADP+ <=> (S)-2-Acetolactate + H+ + NADPH in the cytosol. ketol-acid reductoisomerase (2,3-dihydroxy-3-methylbutanoate) (EC 1.1.1.86), encoded by 1005503.3.4613.peg. MetaNetX MNXR69294.
- (S)-2-Acetolactate <=> 2-Oxo-3-hydroxyisovalerate in the cytosol. (S)-2-Acetolactate isomerase (EC 5.4.99.3, 1.1.1.86), encoded by 1005503.3.4613.peg. MetaNetX MNXR74397.
- (R)-2,3-Dihydroxy-3-methylbutanoate + NADP+ <=> 2-Oxo-3-hydroxyisovalerate + H+ + NADPH in the cytosol. ketol-acid reductoisomerase (2,3-dihydroxy-3-methylbutanoate) (EC 1.1.1.86), encoded by 1005503.3.4613.peg. MetaNetX MNXR74267.
- 2-methylacetoacetyl-CoA(4-) + CoA => Acetyl-CoA + Propanoyl-CoA in the cytosol. 2-Methylacetyl-CoA thiolase (EC 2.3.1.16), encoded by ECPA32_RS10335 or ECPA32_RS02680. MetaNetX MNXR342.
- H+ + (S)-methylmalonyl-CoA(5-) => CO2 + Propanoyl-CoA in the cytosol. Methylmalonyl Coenzyme A Decarboxylase (EC 4.1.1.9), encoded by ECPA32_RS07420. MetaNetX MNXR74464.